KBase model GCF_001865855.1: Starch and sucrose metabolism
Organism: Nocardia seriolae
8 reactions and 11 genes.
The model file names no subsystems; reactions are grouped by the subsystem or pathway that their identifiers have in BiGG, VMH, KEGG or MetaCyc, so a group may be only a fragment of its pathway.

1. maltose glucohydrolase (rxn00022_c0), EC 3.2.1.20
   H2O + Maltose => 2 D-Glucose  (cytosol)
   Genes: NS506_RS33775
   KEGG R06084

2. alpha,alpha-Trehalose:orthophosphate beta-D-glucosyltransferase (rxn01966_c0), EC 2.4.1.64
   Phosphate + TRHL <=> D-Glucose + beta-D-Glucose 1-phosphate  (cytosol)
   Genes: NS506_RS21345
   KEGG R06053

3. Maltose:phosphate 1-beta-D-glucosyltransferase (rxn01132_c0), EC 2.4.1.8
   Phosphate + Maltose <=> D-Glucose + beta-D-Glucose 1-phosphate  (cytosol)
   Genes: NS506_RS21345
   KEGG R06040

4. ATP:alpha-D-glucose-1-phosphate adenylyltransferase (rxn00695_c0), EC 2.7.7.27
   ATP + Glucose-1-phosphate <=> PPi + ADPglucose  (cytosol)
   Genes: NS506_RS09420
   KEGG R00948

5. cellobiose glucohydrolase (rxn00020_c0), EC 3.2.1.21
   H2O + CELB => 2 beta-D-Glucose  (cytosol)
   Genes: NS506_RS23240 and NS506_RS23235 and NS506_RS30520 and NS506_RS10995 and NS506_RS27375 and NS506_RS19260
   KEGG R06092

6. Trehalose-6-phosphate phosphohydrolase (rxn02004_c0), EC 3.1.3.12
   H2O + Trehalose 6-phosphate => Phosphate + TRHL  (cytosol)
   Genes: NS506_RS05995
   KEGG R06228

7. CTP:alpha-D-glucose-1-phosphate cytidylyltransferase (rxn00702_c0), EC 2.7.7.33
   CTP + Glucose-1-phosphate <=> PPi + CDP-glucose  (cytosol)
   Genes: NS506_RS26100
   KEGG R00956

8. cellobiose glucohydrolase (rxn00222_c0), EC 3.2.1.21, 3.2.1.74
   H2O + CELB => 2 D-Glucose  (cytosol)
   Genes: NS506_RS23240 and NS506_RS23235 and NS506_RS30520 and NS506_RS10995 and NS506_RS27375 and NS506_RS19260
   KEGG R06104